EMBL GEMs Bacillus clausii KSM K16: Cofactor and Prosthetic Group Biosynthesis
Organism: Bacillus clausii KSM K16
102 reactions and 97 genes.
The model file names no subsystems; reactions are grouped by the subsystem or pathway that their identifiers have in BiGG, VMH, KEGG or MetaCyc, so a group may be only a fragment of its pathway.

1. Acyl-carrier protein synthase, EC 2.7.8.7
   Apoprotein + Coenzyme A => Acyl carrier protein + H+ + Adenosine 3',5'-bisphosphate  (cytosol)
   Genes: WP_011245660.1

2. 4-amino-4-deoxychorismate synthase, EC 2.6.1.85
   Chorismate + L-Glutamine => 4-amino-4-deoxychorismate + L-Glutamate  (cytosol)
   Genes: WP_011244974.1 and WP_011244975.1

3. 4-aminobenzoate synthase, EC 4.1.3.38
   4-amino-4-deoxychorismate => 4-Aminobenzoate + H+ + Pyruvate  (cytosol)
   Genes: WP_011244976.1 or WP_011246440.1

4. 1-deoxy-D-xylulose 5-phosphate synthase, EC 2.2.1.7
   Glyceraldehyde 3-phosphate + H+ + Pyruvate => CO2 + 1-deoxy-D-xylulose 5-phosphate  (cytosol)
   Genes: WP_011247305.1

5. 1-deoxy-D-xylulose reductoisomerase, EC 1.1.1.267
   1-deoxy-D-xylulose 5-phosphate + H+ + Nicotinamide adenine dinucleotide phosphate - reduced => 2-C-methyl-D-erythritol 4-phosphate + Nicotinamide adenine dinucleotide phosphate  (cytosol)
   Genes: WP_011247079.1

6. 2-C-methyl-D-erythritol 4-phosphate cytidylyltransferase, EC 2.7.7.60
   2-C-methyl-D-erythritol 4-phosphate + CTP + H+ => 4-(cytidine 5'-diphospho)-2-C-methyl-D-erythritol + Diphosphate  (cytosol)
   Genes: WP_011244989.1

7. 4-(cytidine 5'-diphospho)-2-C-methyl-D-erythritol kinase, EC 2.7.1.148
   4-(cytidine 5'-diphospho)-2-C-methyl-D-erythritol + ATP => 2-phospho-4-(cytidine 5'-diphospho)-2-C-methyl-D-erythritol + ADP + H+  (cytosol)
   Genes: WP_011244938.1

8. 2-C-methyl-D-erythritol 2,4-cyclodiphosphate synthase, EC 4.6.1.12
   2-phospho-4-(cytidine 5'-diphospho)-2-C-methyl-D-erythritol => 2-C-methyl-D-erythritol 2,4-cyclodiphosphate + CMP  (cytosol)
   Genes: WP_011244990.1

9. 2C-methyl-D-erythritol 2,4 cyclodiphosphate dehydratase
   2-C-methyl-D-erythritol 2,4-cyclodiphosphate + Nicotinamide adenine dinucleotide - reduced => 1-hydroxy-2-methyl-2-(E)-butenyl 4-diphosphate + H2O + Nicotinamide adenine dinucleotide  (cytosol)
   Genes: WP_011246552.1

10. 1-hydroxy-2-methyl-2-(E)-butenyl 4-diphosphate reductase (dmpp), EC 1.17.1.2
   H+ + 1-hydroxy-2-methyl-2-(E)-butenyl 4-diphosphate + Nicotinamide adenine dinucleotide - reduced => Dimethylallyl diphosphate + H2O + Nicotinamide adenine dinucleotide  (cytosol)
   Genes: WP_011246538.1 or WP_011246717.1

11. Dimethylallyltranstransferase, EC 2.5.1.1
   Dimethylallyl diphosphate + Isopentenyl diphosphate => Geranyl diphosphate + Diphosphate  (cytosol)
   Genes: WP_011247306.1

12. Geranyltranstransferase, EC 2.5.1.10
   Geranyl diphosphate + Isopentenyl diphosphate => Farnesyl diphosphate + Diphosphate  (cytosol)
   Genes: WP_011247306.1

13. Heme O synthase, EC 2.5.1.-
   Farnesyl diphosphate + H2O + Protoheme => Heme O + Diphosphate  (cytosol)
   Genes: WP_011247744.1

14. Octaprenyl pyrophosphate synthase, EC 2.5.1.90
   Farnesyl diphosphate + 5 Isopentenyl diphosphate => All-trans-Octaprenyl diphosphate + 5 Diphosphate  (cytosol)

15. 1,4-dihydroxy-2-naphthoate octaprenyltransferase
   1,4-Dihydroxy-2-naphthoate + All-trans-Octaprenyl diphosphate => 2-Demethylmenaquinone 8 + CO2 + H+ + Diphosphate  (cytosol)

16. S-adenosylmethione:2-demethylmenaquinone methyltransferase
   2-Demethylmenaquinone 8 + S-Adenosyl-L-methionine => S-Adenosyl-L-homocysteine + H+ + Menaquinone 8  (cytosol)
   Genes: WP_011247716.1 or WP_081427635.1

17. Hydroxybenzoate octaprenyltransferase, EC 2.5.1.39
   4-Hydroxybenzoate + All-trans-Octaprenyl diphosphate => 3-Octaprenyl-4-hydroxybenzoate + Diphosphate  (cytosol)

18. Octaprenyl-hydroxybenzoate decarboxylase, EC 4.1.1.98
   3-Octaprenyl-4-hydroxybenzoate + H+ => 2-Octaprenylphenol + CO2  (cytosol)
   Genes: WP_011245488.1 or WP_011248857.1 or (WP_011245488.1 and WP_011248857.1)

19. 2-Octaprenylphenol hydroxylase
   2-Octaprenylphenol + 0.5 O2 => 2-Octaprenyl-6-hydroxyphenol  (cytosol)
   Genes: WP_011246664.1

20. 1-hydroxy-2-methyl-2-(E)-butenyl 4-diphosphate reductase (ipdp), EC 1.17.1.2
   H+ + 1-hydroxy-2-methyl-2-(E)-butenyl 4-diphosphate + Nicotinamide adenine dinucleotide - reduced => H2O + Isopentenyl diphosphate + Nicotinamide adenine dinucleotide  (cytosol)
   Genes: WP_011246538.1 or WP_011246717.1

21. Pyridoxine 5'-phosphate synthase
   1-deoxy-D-xylulose 5-phosphate + Nicotinamide adenine dinucleotide + O-Phospho-4-hydroxy-L-threonine => CO2 + H+ + 2 H2O + Nicotinamide adenine dinucleotide - reduced + Pyridoxine 5'-phosphate + Phosphate  (cytosol)
   Genes: pdxA [WP_011245515_1]

22. Pyridoxine 5'-phosphate oxidase, EC 1.4.3.5
   O2 + Pyridoxine 5'-phosphate => Hydrogen peroxide + Pyridoxal 5'-phosphate  (cytosol)
   Genes: WP_011245153.1

23. D-alanine transaminase
   D-Alanine + Pyridoxal 5'-phosphate => Pyridoxamine 5'-phosphate + Pyruvate  (cytosol)

24. Hypothetical enyme, EC 3.1.3.74
   H2O + Pyridoxamine 5'-phosphate => Phosphate + Pyridoxamine  (cytosol)
   Genes: WP_011247787.1

25. Pyridoxamine kinase, EC 2.7.1.35
   ATP + Pyridoxamine => ADP + H+ + Pyridoxamine 5'-phosphate  (cytosol)

26. Pyridoxamine 5'-phosphate oxidase, EC 1.4.3.5
   H2O + O2 + Pyridoxamine 5'-phosphate => Hydrogen peroxide + Ammonium + Pyridoxal 5'-phosphate  (cytosol)
   Genes: WP_011245153.1

27. Pyridoxal 5-phosphate phosphatase, EC 3.1.3.74
   H2O + Pyridoxal 5'-phosphate => Phosphate + Pyridoxal  (cytosol)
   Genes: WP_011247403.1 or WP_011247787.1 or WP_011248796.1

28. Pyridoxal kinase, EC 2.7.1.35
   ATP + Pyridoxal => ADP + H+ + Pyridoxal 5'-phosphate  (cytosol)

29. Pyridoxine 5-phosphate phosphatase, EC 3.1.3.74
   H2O + Pyridoxine 5'-phosphate => Phosphate + Pyridoxine  (cytosol)
   Genes: WP_011247403.1 or WP_011247787.1

30. Pyridoxine kinase, EC 2.7.1.35
   ATP + Pyridoxine => ADP + H+ + Pyridoxine 5'-phosphate  (cytosol)

31. Thiazole phosphate synthesis
   ATP + Dehydroglycine + 1-deoxy-D-xylulose 5-phosphate + H+ + IscS with bound sulfur + Nicotinamide adenine dinucleotide phosphate - reduced => 4-Methyl-5-(2-phosphoethyl)-thiazole + AMP + CO2 + 2 H2O + IscS sulfur acceptor protein + Nicotinamide adenine dinucleotide phosphate + Diphosphate  (cytosol)
   Genes: WP_011246429.1 and WP_011246567.1 and WP_011246576.1 and WP_011246577.1

32. Thiamine-phosphate diphosphorylase, EC 2.5.1.3
   2-Methyl-4-amino-5-hydroxymethylpyrimidine diphosphate + 4-Methyl-5-(2-phosphoethyl)-thiazole + H+ => Diphosphate + Thiamin monophosphate  (cytosol)
   Genes: WP_011246576.1 or WP_011246580.1

33. Thiamine-phosphate kinase, EC 2.7.4.16
   ATP + Thiamin monophosphate => ADP + Thiamine diphosphate  (cytosol)
   Genes: WP_011245722.1 or WP_011247413.1

34. Acidphosphatase, EC 3.1.3.2
   2 H2O + Thiamine diphosphate => H+ + 2 Phosphate + Thiamin  (cytosol)

35. ISC Cysteine desulfuration
   L-Cysteine + IscS sulfur acceptor protein => L-Alanine + IscS with bound sulfur  (cytosol)
   Genes: WP_011246429.1 or WP_011247593.1

36. MoaD sulfuration (nadh, assumed)
   IscS with bound sulfur + MoaD Protein with bound AMP + Nicotinamide adenine dinucleotide - reduced => AMP + IscS sulfur acceptor protein + MoaD Protein with thiocarboxylate + Nicotinamide adenine dinucleotide  (cytosol)

37. Molybdopterin synthase
   Cyclic pyranopterin monophosphate + Cu2+ + 2 MoaD Protein with thiocarboxylate => 5 H+ + 2 MoaD Protein with carboxylate + Molybdopterin  (cytosol)

38. Molybdopterin synthase sulfurylase
   ATP + H+ + MoaD Protein with carboxylate => MoaD Protein with bound AMP + Diphosphate  (cytosol)
   Genes: WP_011246425.1

39. Molybdopterin adenylyltransferase, EC 2.7.7.75
   ATP + H+ + Molybdopterin => Adenylated molybdopterin + Diphosphate  (cytosol)
   Genes: WP_011245748.1

40. Bis-molybdenum cofactor synthase
   Molybdenum cofactor + Adenylated molybdopterin => AMP + Bis-molybdenum cofactor + Cu2+  (cytosol)
   Genes: WP_011245750.1

41. Bis-molybdopterin guanine dinucleotide synthase (single GDP)
   Bis-molybdenum cofactor + GTP + H+ => Bis-molybdopterin mono-guanine dinucleotide + Diphosphate  (cytosol)
   Genes: WP_011245747.1 or WP_041823646.1

42. Bis-molybdopterin guanine dinucleotide synthase
   Bis-molybdopterin mono-guanine dinucleotide + GTP + H+ => Bis-molybdopterin guanine dinucleotide + Diphosphate  (cytosol)
   Genes: WP_011245747.1 or WP_041823646.1

43. Molybdenum cofactor synthase
   2 H+ + Molybdate + Adenylated molybdopterin => AMP + Cu2+ + H2O + Molybdenum cofactor  (cytosol)
   Genes: WP_011245750.1

44. Dihydrofolate synthase, EC 6.3.2.17
   ATP + Dihydropteroate + L-Glutamate => ADP + 7,8-Dihydrofolate + H+ + Phosphate  (cytosol)
   Genes: WP_011247463.1

45. Dihydrofolate reductase, EC 1.5.1.3
   7,8-Dihydrofolate + H+ + Nicotinamide adenine dinucleotide phosphate - reduced <=> Nicotinamide adenine dinucleotide phosphate + 5,6,7,8-Tetrahydrofolate  (cytosol)
   Genes: WP_011247796.1

46. Glutamyl-tRNA synthetase, EC 6.1.1.24
   ATP + L-Glutamate + TRNA (Glu) => AMP + L-Glutamyl-tRNA(Glu) + Diphosphate  (cytosol)
   Genes: WP_011244991.1 or WP_041824270.1

47. Glutamyl-tRNA reductase, EC 1.2.1.70
   L-Glutamyl-tRNA(Glu) + H+ + Nicotinamide adenine dinucleotide phosphate - reduced => L-Glutamate 1-semialdehyde + Nicotinamide adenine dinucleotide phosphate + TRNA (Glu)  (cytosol)
   Genes: WP_011247475.1

48. Glutamate-1-semialdehyde aminotransferase, EC 5.4.3.8
   L-Glutamate 1-semialdehyde <=> 5-Amino-4-oxopentanoate  (cytosol)
   Genes: WP_011246169.1 or WP_011247470.1

49. Porphobilinogen synthase, EC 4.2.1.24
   2 5-Amino-4-oxopentanoate => H+ + 2 H2O + Porphobilinogen  (cytosol)
   Genes: WP_011247471.1

50. Hydroxymethylbilane synthase, EC 4.3.1.8
   H2O + 4 Porphobilinogen => Hydroxymethylbilane + 4 Ammonium  (cytosol)
   Genes: WP_011247473.1

51. Uroporphyrinogen-III synthase, EC 4.2.1.75
   Hydroxymethylbilane => H2O + Uroporphyrinogen III  (cytosol)
   Genes: WP_011247472.1

52. Uroporphyrinogen methyltransferase, EC 2.1.1.107
   2 S-Adenosyl-L-methionine + Uroporphyrinogen III => 2 S-Adenosyl-L-homocysteine + Dihydrosirohydrochlorin + H+  (cytosol)
   Genes: WP_011247472.1

53. Sirohydrochlorin dehydrogenase (NAD), EC 1.3.1.76
   Dihydrosirohydrochlorin + Nicotinamide adenine dinucleotide => H+ + Nicotinamide adenine dinucleotide - reduced + Sirohydrochlorin  (cytosol)
   Genes: WP_011245472.1

54. Sirohydrochlorin ferrochelatase, EC 4.99.1.4
   Fe2+ + Sirohydrochlorin => 3 H+ + Siroheme  (cytosol)
   Genes: WP_011245472.1

55. Uroporphyrinogen decarboxylase (uroporphyrinogen III), EC 4.1.1.37
   4 H+ + Uroporphyrinogen III => 4 CO2 + Coproporphyrinogen III  (cytosol)
   Genes: hemE [WP_011246382_1]

56. Coproporphyrinogen oxidase (O2 required), EC 1.3.3.3
   Coproporphyrinogen III + 2 H+ + O2 => 2 CO2 + 2 H2O + Protoporphyrinogen IX  (cytosol)
   Genes: WP_011246500.1

57. Protoporphyrinogen oxidase (aerobic), EC 1.3.3.4
   1.5 O2 + Protoporphyrinogen IX => 3 H2O + Protoporphyrin  (cytosol)
   Genes: WP_011246384.1 or WP_011248707.1

58. Ferrochelatase, EC 4.99.1.1
   Fe2+ + Protoporphyrin => 2 H+ + Protoheme  (cytosol)

59. Oxygen Independent coproporphyrinogen-III oxidase, EC 1.3.99.22
   2 S-Adenosyl-L-methionine + Coproporphyrinogen III => 2 CO2 + 2 5'-Deoxyadenosine + 2 L-Methionine + Protoporphyrinogen IX  (cytosol)
   Genes: WP_011245358.1

60. 5'-deoxyadenosine nuclosidase
   5'-Deoxyadenosine + H2O => 5'-deoxyribose + Adenine  (cytosol)

61. O-Phospho-4-hydroxy-L-threonine:2-oxoglutarate aminotransferase, EC 2.6.1.52
   L-Glutamate + 2-Oxo-3-hydroxy-4-phosphobutanoate <=> 2-Oxoglutarate + O-Phospho-4-hydroxy-L-threonine  (cytosol)

62. S-adenosylmethione:2-demthylmenaquinole methyltransferase (menaquinone 8), EC 2.1.1.163
   2-Demethylmenaquinol 8 + S-Adenosyl-L-methionine => S-Adenosyl-L-homocysteine + H+ + Menaquinol 8  (cytosol)
   Genes: WP_011247716.1 or WP_081427635.1

63. 5-amino-6-(5-phosphoribosylamino)uracil reductase, EC 1.1.1.193
   5-Amino-6-(5'-phosphoribosylamino)uracil + H+ + Nicotinamide adenine dinucleotide phosphate - reduced => 5-Amino-6-(5'-phosphoribitylamino)uracil + Nicotinamide adenine dinucleotide phosphate  (cytosol)
   Genes: WP_011248821.1

64. Pyrimidine phosphatase, EC 3.1.3.-
   5-Amino-6-(5'-phosphoribitylamino)uracil + H2O => 4-(1-D-Ribitylamino)-5-aminouracil + Phosphate  (cytosol)

65. Riboflavin synthase, EC 2.5.1.78
   4-(1-D-Ribitylamino)-5-aminouracil + 3,4-dihydroxy-2-butanone 4-phosphate => 6,7-Dimethyl-8-(1-D-ribityl)lumazine + 2 H2O + Phosphate  (cytosol)
   Genes: WP_011246656.1 or (WP_011246654.1 and WP_011246656.1)

66. Riboflavin synthase, EC 2.5.1.9
   2 6,7-Dimethyl-8-(1-D-ribityl)lumazine => 4-(1-D-Ribitylamino)-5-aminouracil + Riboflavin  (cytosol)
   Genes: WP_011246654.1 and WP_011246656.1

67. Riboflavin kinase, EC 2.7.1.26
   ATP + Riboflavin => ADP + FMN + H+  (cytosol)
   Genes: WP_081427623.1

68. FMN adenylyltransferase, EC 2.7.7.2
   ATP + FMN + H+ => Flavin adenine dinucleotide oxidized + Diphosphate  (cytosol)
   Genes: WP_081427623.1

69. FMN reductase, EC 1.5.1.42
   FMN + H+ + Nicotinamide adenine dinucleotide - reduced => Reduced FMN + Nicotinamide adenine dinucleotide  (cytosol)
   Genes: WP_011245454.1 or WP_011248238.1 or WP_099045561.1

70. FMN reductase, EC 1.5.1.39
   FMN + H+ + Nicotinamide adenine dinucleotide phosphate - reduced => Reduced FMN + Nicotinamide adenine dinucleotide phosphate  (cytosol)
   Genes: WP_011245454.1 or WP_011248238.1

71. Aspartate 1-decarboxylase, EC 4.1.1.15
   L-Aspartate + H+ => Beta-Alanine + CO2  (cytosol)
   Genes: WP_011246908.1

72. Pantothenate synthase, EC 6.3.2.1
   Beta-Alanine + ATP + (R)-Pantoate => AMP + H+ + (R)-Pantothenate + Diphosphate  (cytosol)
   Genes: WP_011246909.1

73. Pantothenate kinase, EC 2.7.1.33
   ATP + (R)-Pantothenate => D-4'-Phosphopantothenate + ADP + H+  (cytosol)
   Genes: SR921_RS00350 [WP_011244971_1] or WP_011247382.1

74. Phosphopantothenate-cysteine ligase, EC 6.3.2.5
   D-4'-Phosphopantothenate + CTP + L-Cysteine => N-((R)-4-Phosphopantothenoyl)-L-cysteine + CMP + H+ + Diphosphate  (cytosol)
   Genes: WP_011247163.1

75. Phosphopantothenoylcysteine decarboxylase, EC 4.1.1.36
   N-((R)-4-Phosphopantothenoyl)-L-cysteine + H+ => CO2 + Pantetheine 4'-phosphate  (cytosol)
   Genes: WP_011247163.1

76. Pantetheine-phosphate adenylyltransferase, EC 2.7.7.3
   ATP + H+ + Pantetheine 4'-phosphate => Dephospho-CoA + Diphosphate  (cytosol)
   Genes: WP_011247220.1

77. Dephospho-CoA kinase, EC 2.7.1.24
   ATP + Dephospho-CoA => ADP + Coenzyme A + H+  (cytosol)
   Genes: WP_011247549.1 or WP_041824210.1

78. L-aspartate oxidase, EC 1.4.3.16
   L-Aspartate + O2 => H+ + Hydrogen peroxide + Iminoaspartate  (cytosol)
   Genes: WP_011246391.1

79. Quinolinate synthase, EC 2.5.1.72
   Dihydroxyacetone phosphate + Iminoaspartate => 2 H2O + Phosphate + Quinolinate  (cytosol)
   Genes: WP_011246393.1

80. Nicotinate-nucleotide diphosphorylase (carboxylating), EC 2.4.2.19
   2 H+ + 5-Phospho-alpha-D-ribose 1-diphosphate + Quinolinate => CO2 + Nicotinate D-ribonucleotide + Diphosphate  (cytosol)
   Genes: WP_011246392.1

81. Cyclic pyranopterin monophosphate synthase, EC 4.1.99.18
   GTP + H2O => Cyclic pyranopterin monophosphate + Diphosphate  (cytosol)
   Genes: WP_011245746.1 and WP_011245749.1

82. 3,4-Dihydroxy-2-butanone-4-phosphate synthase, EC 4.1.99.12
   D-Ribulose 5-phosphate => 3,4-dihydroxy-2-butanone 4-phosphate + Formate + H+  (cytosol)
   Genes: WP_011246655.1

83. Erythrose 4-phosphate dehydrogenase, EC 1.2.1.72
   D-Erythrose 4-phosphate + H2O + Nicotinamide adenine dinucleotide <=> 4-Phospho-D-erythronate + 2 H+ + Nicotinamide adenine dinucleotide - reduced  (cytosol)

84. Erythronate 4-phosphate (4per) dehydrogenase, EC 1.1.1.290
   4-Phospho-D-erythronate + Nicotinamide adenine dinucleotide <=> H+ + Nicotinamide adenine dinucleotide - reduced + 2-Oxo-3-hydroxy-4-phosphobutanoate  (cytosol)

85. GTP cyclohydrolase I, EC 3.5.4.16
   GTP + H2O => 2-Amino-4-hydroxy-6-(erythro-1,2,3-trihydroxypropyl)dihydropteridine triphosphate + Formate + H+  (cytosol)
   Genes: WP_011246726.1 or WP_011246969.1

86. Dihydroneopterin triphosphate pyrophosphatase, EC 3.6.1.67
   2-Amino-4-hydroxy-6-(erythro-1,2,3-trihydroxypropyl)dihydropteridine triphosphate + H2O => Dihydroneopterin monophosphate + H+ + Diphosphate  (cytosol)
   Genes: WP_011245132.1 or WP_011245322.1 or WP_011246689.1 or WP_081427662.1

87. Dihydroneopterin monophosphate dephosphorylase, EC 3.6.1.-
   Dihydroneopterin monophosphate + H2O => Dihydroneopterin + Phosphate  (cytosol)
   Genes: WP_011245132.1 or WP_011246689.1 or WP_081427662.1

88. GTP diphosphokinase, EC 2.7.6.5
   ATP + GTP => AMP + Guanosine 3'-diphosphate 5'-triphosphate + H+  (cytosol)
   Genes: WP_011247363.1 or WP_081427594.1

89. Guanosine 3'-diphosphate 5'-triphosphate 3'-diphosphatase, EC 3.1.7.2
   Guanosine 3'-diphosphate 5'-triphosphate + H2O => GTP + Diphosphate  (cytosol)

90. Hydroxyethylthiazole kinase, EC 2.7.1.50
   4-Methyl-5-(2-hydroxyethyl)-thiazole + ATP => 4-Methyl-5-(2-phosphoethyl)-thiazole + ADP + H+  (cytosol)
   Genes: WP_011247754.1

91. Hydroxymethylpyrimidine kinase (ATP), EC 2.7.1.49
   4-Amino-5-hydroxymethyl-2-methylpyrimidine + ATP => 4-Amino-2-methyl-5-phosphomethylpyrimidine + ADP + H+  (cytosol)
   Genes: WP_011246471.1 or WP_011246580.1 or WP_011248766.1

92. Phosphomethylpyrimidine kinase, EC 2.7.4.7
   4-Amino-2-methyl-5-phosphomethylpyrimidine + ATP => 2-Methyl-4-amino-5-hydroxymethylpyrimidine diphosphate + ADP  (cytosol)
   Genes: WP_011246471.1 or WP_011246580.1 or WP_011248766.1

93. 2-Methyl-4-amino-5-hydroxymethylpyrimidine diphosphatase
   2-Methyl-4-amino-5-hydroxymethylpyrimidine diphosphate + H2O => 4-Amino-2-methyl-5-phosphomethylpyrimidine + H+ + Phosphate  (cytosol)
   Genes: WP_011248796.1

94. 3-methyl-2-oxobutanoate hydroxymethyltransferase, EC 2.1.2.11
   3-Methyl-2-oxobutanoate + H2O + 5,10-Methylenetetrahydrofolate => 2-Dehydropantoate + 5,6,7,8-Tetrahydrofolate  (cytosol)
   Genes: WP_011246910.1

95. 2-dehydropantoate 2-reductase, EC 1.1.1.169
   2-Dehydropantoate + H+ + Nicotinamide adenine dinucleotide phosphate - reduced => Nicotinamide adenine dinucleotide phosphate + (R)-Pantoate  (cytosol)
   Genes: WP_011247211.1

96. NAD diphosphatase, EC 3.6.1.9
   H2O + Nicotinamide adenine dinucleotide => AMP + 2 H+ + NMN  (cytosol)
   Genes: WP_011245940.1

97. Nicotinamide-nucleotide adenylyltransferase, EC 2.7.7.18
   ATP + H+ + NMN => Nicotinamide adenine dinucleotide + Diphosphate  (cytosol)
   Genes: WP_011246484.1

98. NAD kinase, EC 2.7.1.23
   ATP + Nicotinamide adenine dinucleotide => ADP + H+ + Nicotinamide adenine dinucleotide phosphate  (cytosol)
   Genes: WP_011247362.1

99. NAD synthase (nh3), EC 6.3.1.5
   ATP + Deamino-NAD+ + Ammonium => AMP + H+ + Nicotinamide adenine dinucleotide + Diphosphate  (cytosol)
   Genes: WP_011246430.1 or WP_011246994.1

100. Nicotinamidase, EC 3.5.1.19
   H2O + Nicotinamide => Nicotinate + Ammonium  (cytosol)
   Genes: WP_011245824.1 or WP_011247953.1

101. Ribosylnicotinamide kinase, EC 2.7.1.22
   ATP + N Ribosylnicotinamide C11H15N2O5 => ADP + H+ + NMN  (cytosol)
   Genes: WP_011246982.1

102. Tyrosine lyase, EC 4.1.99.19
   S-Adenosyl-L-methionine + Nicotinamide adenine dinucleotide phosphate - reduced + L-Tyrosine => P-Cresol + 5'-Deoxyadenosine + Dehydroglycine + H+ + L-Methionine + Nicotinamide adenine dinucleotide phosphate  (cytosol)
   Genes: WP_011246578.1

Genes: WP_011248796.1, WP_011245660.1, WP_011244976.1, WP_011246440.1, WP_011244974.1, WP_011244975.1, WP_011247716.1, WP_081427635.1, WP_011248821.1, WP_011246908.1, WP_011246391.1, WP_011245750.1, WP_011245747.1, WP_041823646.1, WP_011244938.1, WP_011245746.1, WP_011245749.1, WP_011246500.1, WP_011245358.1, WP_011246655.1, WP_011247796.1, WP_011247463.1, WP_011247306.1, WP_011246538.1, WP_011246717.1, WP_011245132.1, WP_011246689.1, WP_081427662.1, WP_011245322.1, WP_011247549.1, WP_041824210.1, WP_011247211.1, WP_011247079.1, WP_011247305.1, WP_081427623.1, WP_011245454.1, WP_011248238.1, WP_099045561.1, WP_011246169.1, WP_011247470.1, WP_011247475.1, WP_011244991.1, WP_041824270.1, WP_011246726.1, WP_011246969.1, WP_011247363.1, WP_081427594.1, WP_011247744.1, WP_011247754.1, WP_011247473.1, WP_011246471.1, WP_011246580.1, WP_011248766.1, WP_011247787.1, WP_011246429.1, WP_011247593.1, WP_011246552.1, WP_011244990.1, WP_011244989.1, WP_011246910.1, WP_011245748.1, WP_011246425.1, WP_011245940.1, WP_011247362.1, WP_011246430.1, WP_011246994.1, WP_011246484.1, WP_011245824.1, WP_011247953.1, WP_011246392.1, WP_011245488.1, WP_011248857.1, WP_011246664.1, WP_011246909.1, WP_011245153.1, pdxA, WP_011247403.1, SR921_RS00350, WP_011247382.1, WP_011247471.1, WP_011247163.1, WP_011246384.1, WP_011248707.1, WP_011247220.1, WP_011246393.1, WP_011246656.1, WP_011246654.1, WP_011246982.1, WP_011245472.1, WP_011246567.1, WP_011246576.1, WP_011246577.1, WP_011245722.1, WP_011247413.1, WP_011246578.1, WP_011247472.1, hemE